Gut microbiome atlas model msp_1070: Nitrogen metabolism
Organism: [Butyricicoccus] pullicaecorum (metagenomic species pangenome msp_1070)
5 reactions.
The model file names no subsystems; reactions are grouped by the subsystem or pathway that their identifiers have in BiGG, VMH, KEGG or MetaCyc, so a group may be only a fragment of its pathway.

- NADH + 2 H+ + Hydroxylamine -> H2O + NAD + NH3 in the cytosol. Ammonia:(acceptor) oxidoreductase (EC 1.7.1.10, 1.7.99.1), no gene assigned.
- 2 H2O + R-CN <-> NH3 + Carboxylic acid in the cytosol. Nitrile aminohydrolase (EC 3.5.5.1, 3.5.5.2, 3.5.5.5, 3.5.5.7), no gene assigned.
- ADP + Carbamoylphosphate -> ATP + H+ + Carbamate in the cytosol. ATP:carbamate phosphotransferase (EC 2.7.2.2), no gene assigned.
- O2 + FMNH2 + Ethylnitronate -> H2O + FMN + Acetaldehyde + Nitrite in the cytosol. ethylnitronate:oxygen 2-oxidoreductase (nitrite-forming) (EC 1.13.12.16), no gene assigned.
- 8 H+ + Nitrite + 6 Reducedferredoxin -> 2 H2O + NH3 + 6 Oxidizedferredoxin in the cytosol. Ammonia:ferredoxin oxidoreductase (EC 1.7.7.1), no gene assigned.